Tyrosine, Tryptophan, and Phenylalanine Metabolism in an organism or community that the file does not name
Subsystem of CS_La_W_Cu_mxalafor_bd_faeii_unbd (mkulyashov/20ZR_CS_GSM_model_mSystems), a genome-scale metabolic model of an organism or community that the file does not name. It holds 9 reactions and 11 genes.
The model file names no subsystems; reactions are grouped by the subsystem or pathway that their identifiers have in BiGG, VMH, KEGG or MetaCyc, so a group may be only a fragment of its pathway.

- 3-deoxy-D-arabino-heptulosonate-7-phosphate -> phosphate + 3-dehydroquinate in the cytosol. 3-dehydroquinate synthase (EC 4.2.3.4), no gene assigned.
- phosphoenolpyruvate + shikimate-3-phosphate -> phosphate + 5-enolpyruvyl-shikimate-3-phosphate in the cytosol. 3-enolpyruvylshikimate-5-phosphate synthetase (EC 2.5.1.19), encoded by MEALZ_2495.
- 5-enolpyruvyl-shikimate-3-phosphate -> phosphate + chorismate in the cytosol. chorismate synthase (EC 4.2.3.5), encoded by MEALZ_1552.
- L-glutamine + chorismate -> H+ + pyruvate + L-glutamate + anthranilate in the cytosol. anthranilate synthase (EC 4.1.3.27), encoded by (MEALZ_0150 and MEALZ_0151) or MEALZ_3554.
- 5-phospho-alpha-D-ribose 1-diphosphate + anthranilate -> diphosphate + N-(5'-phosphoribosyl)-anthranilate in the cytosol. anthranilate phosphoribosyltransferase (EC 2.4.2.18), encoded by MEALZ_0149 or (MEALZ_0150 and MEALZ_0151).
- NAD+ + prephenate -> NADH + CO2 + 4-hydroxyphenylpyruvate in the cytosol. prephenate dehydrogenase (EC 1.3.1.12), encoded by MEALZ_2496.
- H+ + prephenate -> H2O + CO2 + 2-oxo-3-phenylpropanoate in the cytosol. prephenate dehydratase (EC 4.2.1.51, 4.2.1.91), encoded by MEALZ_2498.
- H+ + 1-(o-carboxyphenylamino)-1'-deoxyribulose-5'-phosphate -> H2O + CO2 + (1S,2R)-1-C-(indol-3-yl)glycerol 3-phosphate in the cytosol. indole-3-glycerol-phosphate synthase (EC 4.1.1.48), encoded by MEALZ_0148.
- L-serine + (1S,2R)-1-C-(indol-3-yl)glycerol 3-phosphate -> H2O + D-glyceraldehyde 3-phosphate + L-tryptophan in the cytosol. tryptophan synthase (indoleglycerol phosphate) (EC 4.2.1.20), encoded by MEALZ_1483 and MEALZ_1484.

Genes: MEALZ_2495, MEALZ_1552, MEALZ_2496, MEALZ_2498, MEALZ_0150, MEALZ_0151, MEALZ_3554, MEALZ_0149, MEALZ_0148, MEALZ_1483, MEALZ_1484